Pathway: Bacterial secretion system - Dehalococcoides mccartyi CG5
KEGG pathway dmz03070
Organism: Dehalococcoides mccartyi CG5 (Prokaryotes > Bacteria > Chloroflexota > Dehalococcoides)
Projected from a reference pathway through KEGG orthologs, so not all of it need apply to this organism.
Class: Environmental Information Processing > Membrane transport

Genes:
- X794_05745: secretion system protein E [K02454; EC 7.4.2.8]
- X794_01120: preprotein translocase subunit SecD [K03072]
- X794_01115: preprotein translocase subunit SecF [K03074]
- X794_04335: preprotein translocase subunit SecE [K03073]
- X794_07060: preprotein translocase subunit SecG [K03075]
- secY (X794_01890): preprotein translocase subunit SecY [K03076]
- X794_05905: preprotein translocase subunit YajC [K03210]
- X794_01595: preprotein translocase subunit SecA [K03070; EC 7.4.2.8]
- X794_07260: preprotein translocase subunit TatA [K03116]
- X794_07265: primosome subunit DnaD [K03116]
- X794_07270: preprotein translocase subunit TatA [K03116]
- X794_07255: preprotein translocase subunit TatC [K03118]
